AGORA2 Acinetobacter guillouiae CIP 63 46: Nucleotide interconversion
Organism: Acinetobacter guillouiae CIP 63 46
48 reactions and 28 genes.

reaction | equation | compartment | EC | gene rule | PMID
ADK1: Adenylate Kinase | AMP + ATP <-> 2 ADP | cytosol | 2.7.4.3 | F981_RS00705 | -
ADK2: adenylate kinase (Inorganic triphosphate) | AMP + triphosphate(5-) <-> ADP + Diphosphate | cytosol | 2.7.4.3 | F981_RS00705 | -
ADNCYC: Adenylate Cyclase | ATP -> 3,5-cyclic AMP(1-) + Diphosphate | cytosol | 4.6.1.1 | (F981_RS12070 or F981_RS12065 or F981_RS08765) or (F981_RS12070 or F981_RS08765 or F981_RS12065) | -
ADPRDP: ADPribose Diphosphatase | ADPribose + H2O -> AMP + 2 H+ + alpha-D-Ribose 5-phosphate | cytosol | 3.6.1.13 | F981_RS20465 | -
ADSS: Adenylosuccinate Synthase | L-aspartate + GTP + IMP -> N6-(1,2-Dicarboxyethyl)-AMP + GDP + 2 H+ + phosphate | cytosol | 6.3.4.4 | F981_RS10040 | -
AP4AH: Ap4A hydrolase | P(1),P(4)-bis(5-adenosyl) tetraphosphate(4-) + H2O -> 2 ADP + 2 H+ | cytosol | 3.6.1.41 | F981_RS14945 | -
BPNT: 3, 5-Bisphosphate Nucleotidase | H2O + adenosine 3,5-bismonophosphate(4-) -> AMP + phosphate | cytosol | 3.1.3.7, 3.1.3.97 | F981_RS06525 | -
CYTK1: Cytidylate Kinase (CMP) | ATP + CMP <-> ADP + CDP | cytosol | 2.7.4.14, 2.7.4.25 | F981_RS09170 | -
NDPK3: Nucleoside-Diphosphate Kinase (ATP:CDP) | ATP + CDP <-> ADP + CTP | cytosol | 2.7.4.6 | F981_RS21925 | -
DCTPD2: dCTP deaminase | CTP + H2O + H+ -> Ammonium + UTP | cytosol | 3.5.4.13 | F981_RS17605 | -
CTPS1: CTP Synthase (NH3) | ATP + Ammonium + UTP -> ADP + CTP + 2 H+ + phosphate | cytosol | 6.3.4.2 | F981_RS06900 | -
NDPK2: Nucleoside-Diphosphate Kinase (ATP:UDP) | ATP + UDP <-> ADP + UTP | cytosol | 2.7.4.6 | F981_RS21925 | -
RNDR3: Ribonucleoside-Diphosphate Reductase (CDP) | CDP + Reduced thioredoxin -> dCDP + H2O + Oxidized thioredoxin | cytosol | 1.17.4.1 | F981_RS14740 or F981_RS14735 | -
CYTK2: Cytidylate Kinase (dCMP) | ATP + dCMP <-> ADP + dCDP | cytosol | 2.7.4.13, 2.7.4.14, 2.7.4.25 | F981_RS09170 | -
NDPK7: Nucleoside-Diphosphate Kinase (ATP:dCDP) | ATP + dCDP <-> ADP + dCTP | cytosol | 2.7.4.6 | F981_RS21925 | -
DCTPD: dCTP deaminase | dCTP + H2O + H+ -> dUTP + Ammonium | cytosol | 3.5.4.13 | F981_RS17605 | -
NDPK6: Nucleoside-Diphosphate Kinase (ATP:dUDP) | ATP + dUDP <-> ADP + dUTP | cytosol | 2.7.4.6 | F981_RS21925 | -
DGK1: Deoxyguanylate Kinase (dGMP:ATP) | ATP + dGMP <-> ADP + dGDP | cytosol | 2.7.4.12, 2.7.4.13, 2.7.4.8 | F981_RS03055 | -
NDPK5: Nucleoside-Diphosphate Kinase (ATP:dGDP) | ATP + dGDP <-> ADP + dGTP | cytosol | 2.7.4.6 | F981_RS21925 | -
DURIPP: Deoxyuridine Phosphorylase | Deoxyuridine + phosphate <-> 2-Deoxy-D-ribose 1-phosphate + uracil | cytosol | 2.4.2.1, 2.4.2.2, 2.4.2.3, 2.4.2.4 | F981_RS04385 | -
IMPD: IMP Dehydrogenase | H2O + IMP + NAD+ -> H+ + NADH + Xanthosine 5-phosphate | cytosol | 1.1.1.205 | F981_RS03890 or F981_RS06115 | -
GMPS2: GMP Synthase | ATP + L-glutamine + H2O + Xanthosine 5-phosphate -> AMP + L-glutamate + GMP + 2 H+ + Diphosphate | cytosol | 6.3.5.2 | F981_RS16335 | -
GK1: Guanylate Kinase (GMP:ATP) | ATP + GMP <-> ADP + GDP | cytosol | 2.7.4.8 | F981_RS03055 | -
GK2: guanylate kinase (GMPdATP) | dATP + GMP <-> dADP + GDP | cytosol | 2.7.4.8 | F981_RS03055 | -
NDPK8: Nucleoside-Diphosphate Kinase (ATP:dADP) | ATP + dADP <-> ADP + dATP | cytosol | 2.7.4.6 | F981_RS21925 | -
r0345: ATP:AMP Phosphotransferase Ec:2.7.4.11 | ATP + dAMP(2-) <-> ADP + dADP | cytosol | 2.7.4.11 | F981_RS00705 | -
NTD9: 5-Nucleotidase (GMP) | GMP + H2O -> Guanosine + phosphate | cytosol | 3.1.3.5 | F981_RS05030 | -
NTD10: 5-Nucleotidase (XMP) | H2O + Xanthosine 5-phosphate -> phosphate + xanthosine | cytosol | 3.1.3.5 | F981_RS05030 | -
PUNP7: Purine-Nucleoside Phosphorylase (Xanthosine) | phosphate + xanthosine <-> alpha-D-Ribose 1-phosphate + Xanthine | cytosol | 2.4.2.-, 2.4.2.1 | F981_RS04385 | -
PUNP1: Purine-Nucleoside Phosphorylase (Adenosine) | Adenosine + phosphate <-> Adenine + alpha-D-Ribose 1-phosphate | cytosol | 2.4.2.1 | F981_RS04385 | -
NDPK1: Nucleoside-Diphosphate Kinase (ATP:GDP) | ATP + GDP <-> ADP + GTP | cytosol | 2.7.4.6 | F981_RS21925 | -
NTD6: 5-Nucleotidase (dAMP) | dAMP(2-) + H2O -> 2-deoxyadenosine + phosphate | cytosol | 3.1.3.5, 3.1.3.89 | F981_RS05030 | -
DADA: Deoxyadenosine Deaminase | 2-deoxyadenosine + H2O + H+ -> Deoxyinosine + Ammonium | cytosol | 3.5.4.4 | F981_RS10140 | -
NTD7: 5-Nucleotidase (AMP) | AMP + H2O -> Adenosine + phosphate | cytosol | 3.1.3.5 | F981_RS05030 | -
ADNK1: Adenosine Kinase | Adenosine + ATP -> ADP + AMP + H+ | cytosol | 2.7.1.20, 2.7.1.74 | - | -
NTD8: 5-Nucleotidase (dGMP) | dGMP + H2O -> Deoxyguanosine + phosphate | cytosol | 3.1.3.5, 3.1.3.89 | F981_RS05030 | -
PPGPPDP: guanosine-3,5-bis(diphosphate) 3-diphosphatase | H2O + Guanosine 3,5-bis(diphosphate) -> GDP + Diphosphate | cytosol | 3.1.7.2 | F981_RS08975 or F981_RS03065 | -
RNDR1: Ribonucleoside-Diphosphate Reductase (ADP) | ADP + Reduced thioredoxin -> dADP + H2O + Oxidized thioredoxin | cytosol | 1.17.4.1 | F981_RS14740 or F981_RS14735 | -
RNDR2: Ribonucleoside-Diphosphate Reductase (GDP) | GDP + Reduced thioredoxin -> dGDP + H2O + Oxidized thioredoxin | cytosol | 1.17.4.1 | F981_RS14740 or F981_RS14735 | -
RNDR4: Ribonucleoside-Diphosphate Reductase (UDP) | Reduced thioredoxin + UDP -> dUDP + H2O + Oxidized thioredoxin | cytosol | 1.17.4.1 | F981_RS14740 or F981_RS14735 | -
SADT: Sulfate Adenylyltransferase | ATP + H+ + sulfate -> 5-adenylyl sulfate(2-) + Diphosphate | cytosol | 2.7.7.4 | F981_RS14550 or F981_RS14545 | -
ADSK: Adenylyl-Sulfate Kinase | 5-adenylyl sulfate(2-) + ATP -> ADP + H+ + Phosphoadenosine phosphosulfate | cytosol | 2.7.1.25 | - | -
TMDS: Thymidylate Synthase | dUMP + 5,10-Methylenetetrahydrofolate -> 7,8-Dihydrofolate + dTMP | cytosol | 2.1.1.45 | F981_RS22315 | -
DTMPK: DTMP Kinase | ATP + dTMP -> ADP + dTDP | cytosol | 2.7.4.12, 2.7.4.13, 2.7.4.9 | F981_RS17210 or F981_RS00465 | -
NDPK4: Nucleoside-Diphosphate Kinase (ATP:dTDP) | ATP + dTDP <-> ADP + dTTP | cytosol | 2.7.4.6 | F981_RS21925 | -
UMPK: UMP Kinase | ATP + UMP <-> ADP + UDP | cytosol | 2.7.4.14, 2.7.4.22, 2.7.4.4 | - | -
CYTDK3: ITPcytidine 5-phosphotransferase | Cytidine + ITP(3-) -> CMP + H+ + IDP(3-) | cytosol | 2.7.4.14 | F981_RS09170 | -
NDPK9: Nucleoside-Diphosphate Kinase (ATP:IDP) | ATP + IDP(3-) <-> ADP + ITP(3-) | cytosol | 2.7.4.6 | F981_RS21925 | -